Vitamin B12 metabolism in Streptococcus dysgalactiae subsp equisimilis AC 2713
Subsystem of AGORA2 Streptococcus dysgalactiae subsp equisimilis AC 2713, a genome-scale metabolic model of Streptococcus dysgalactiae subsp equisimilis AC 2713, version 2.01. It holds 6 reactions.

1. Cobinamide adenyltransferase (CBIAT), EC 2.5.1.17
   ATP + Cobinamide + H+ ⇌ Adenosyl cobinamide + triphosphate(5-)  (cytosol)
   MetaNetX MNXR81868

2. Adenosyl cobinamide kinase (ADOCBIK), EC 2.7.1.156
   Adenosyl cobinamide + ATP → Adenosyl cobinamide phosphate + ADP + H+  (cytosol)
   MetaNetX MNXR81559

3. Adenosyl cobinamide phosphate guanyltransferase (ACBIPGT), EC 2.7.1.156
   Adenosyl cobinamide phosphate + GTP + H+ → Adenosine-GDP-cobinamide + Diphosphate  (cytosol)
   MetaNetX MNXR356

4. Adenosylcobalamin 5-phosphate synthase (ADOCBLS), EC 3.1.3.73
   Adenosine-GDP-cobinamide + N1-(alpha-D-ribosyl)-5,6-dimethylbenzimidazole → Adenosylcobalamin + GMP + H+  (cytosol)
   MetaNetX MNXR81563

5. Oxygen Independent coproporphyrinogen-III oxidase (CPPPGO2), EC 1.3.99.22
   2 S-Adenosyl-L-methionine + Coproporphyrinogen III → 2 CO2 + 2 5-Deoxyadenosine + 2 L-methionine + Protoporphyrinogen IX  (cytosol)
   MetaNetX MNXR1273

6. alpha-ribazole 5-phosphate phosphatase (RZ5PP), EC 3.1.3.-
   N1-(5-Phospho-alpha-D-ribosyl)-5,6-dimethylbenzimidazole + H2O → phosphate + N1-(alpha-D-ribosyl)-5,6-dimethylbenzimidazole  (cytosol)
   MetaNetX MNXR4671